One subsystem of Model Exported from COBRA Toolbox (emilpaulitz/PCM), a genome-scale metabolic model of an organism or community that the file does not name: 15 reactions and 8 genes.

reaction | equation | compartment | EC | gene rule | PMID
CDP-ME_kinase | Adenosine 5-triphosphate + 4-Cytidine_5-diphospho-2-C-methyl-D-erythritol + 0.487235 prot_G00543 -> Adenosine 5-diphosphate + H+, proton + 2-Phospho-4-cytidine_5-diphospho-2-C-methyl-D-erythritol | chloroplast | 2.7.1.148 | ATN13_2G26250 | -
1-deoxy-D-xylulose-5-phosphate_isomeroreductase (reversible) | NADPH + H+, proton + 1-Deoxy-D-xylulose_5-phosphate + 2.7279 prot_G01375 -> NADP+ + 2-C-Methyl-D-erythritol_4-phosphate | chloroplast | 1.1.1.267 | ATN13_5G61600 | -
1-deoxy-D-xylulose-5-phosphate_isomeroreductase | NADP+ + 2-C-Methyl-D-erythritol_4-phosphate + 2.7279 prot_G01375 -> NADPH + H+, proton + 1-Deoxy-D-xylulose_5-phosphate | chloroplast | 1.1.1.267 | ATN13_5G61600 | -
1-deoxy-D-xylulose-5-phosphate_synthase | Pyruvate + H+, proton + Glyceraldehyde 3-phosphate + 31.6148 prot_G00781 -> 1-Deoxy-D-xylulose_5-phosphate + CO2, carbon dioxide | chloroplast | 2.2.1.7 | ATN13_3G30800 | -
1-deoxy-D-xylulose-5-phosphate_synthase | Pyruvate + H+, proton + Glyceraldehyde 3-phosphate + 33.4733 prot_G01186 -> 1-Deoxy-D-xylulose_5-phosphate + CO2, carbon dioxide | chloroplast | 2.2.1.7 | ATN13_4G22790 | -
(E)-4-hydroxy-3-methylbut-2-enyl-diphosphate synthase | H+, proton + 2 Reduced ferredoxin + 2-C-Methyl-D-erythritol 2 4-cyclodiphosphate + 0.447201 prot_standard -> H2O, water + 2 Oxidized ferredoxin + [PR0101] 1-Hydroxy-2-methyl-2-butenyl_4-diphosphate | chloroplast | 1.17.7.1 | - | -
isopentenyl-diphosphate:ferredoxin oxidoreductase | 2 H+, proton + 2 Reduced ferredoxin + [PR0101] 1-Hydroxy-2-methyl-2-butenyl_4-diphosphate + 3.32973 prot_G00998 -> H2O, water + [PR0101] Isopentenyl_diphosphate + 2 Oxidized ferredoxin | chloroplast | 1.17.7.4 | ATN13_4G41630 | -
isopentenyl-diphosphate Delta3-Delta2-isomerase | [PR0101] Isopentenyl_diphosphate + 0.000255203 prot_G00852 -> Dimethylallyl_diphosphate | chloroplast | 5.3.3.2 | ATN13_3G11850 | -
isopentenyl-diphosphate Delta3-Delta2-isomerase (reversible) | Dimethylallyl_diphosphate + 0.000255203 prot_G00852 -> [PR0101] Isopentenyl_diphosphate | chloroplast | 5.3.3.2 | ATN13_3G11850 | -
isopentenyl-diphosphate Delta3-Delta2-isomerase | [PR0101] Isopentenyl_diphosphate + 0.000261037 prot_G01448 -> Dimethylallyl_diphosphate | chloroplast | 5.3.3.2 | ATN13_5G24180 | -
isopentenyl-diphosphate Delta3-Delta2-isomerase (reversible) | Dimethylallyl_diphosphate + 0.000261037 prot_G01448 -> [PR0101] Isopentenyl_diphosphate | chloroplast | 5.3.3.2 | ATN13_5G24180 | -
dimethylallyl diphosphate:ferredoxin oxidoreductase | 2 H+, proton + 2 Reduced ferredoxin + [PR0101] 1-Hydroxy-2-methyl-2-butenyl_4-diphosphate + 3.32973 prot_G00998 -> H2O, water + 2 Oxidized ferredoxin + Dimethylallyl_diphosphate | chloroplast | 1.17.7.4 | ATN13_4G41630 | -
2-C-methyl-D-erythritol 4-phosphate cytidylyltransferase | H+, proton + 2-C-Methyl-D-erythritol_4-phosphate + Cytidine triphosphate + 0.447201 prot_standard -> Diphosphate, Pyrophosphate + 4-Cytidine_5-diphospho-2-C-methyl-D-erythritol | chloroplast | 2.7.7.60 | - | -
2-C-methyl-D-erythritol_4-phosphate_cytidylyltransferase (reversible) | Diphosphate, Pyrophosphate + 4-Cytidine_5-diphospho-2-C-methyl-D-erythritol + 0.447201 prot_standard -> H+, proton + 2-C-Methyl-D-erythritol_4-phosphate + Cytidine triphosphate | chloroplast | 2.7.7.60 | - | -
2-Phospho-4-(cytidine 5'-diphospho)-2-C-methyl-D-erythritol CMP-lyase (cyclizing) | 2-Phospho-4-cytidine_5-diphospho-2-C-methyl-D-erythritol + 2.29444 prot_G00316 -> 2-C-Methyl-D-erythritol 2 4-cyclodiphosphate + Cytidine 5-monophosphate | chloroplast | 4.6.1.12 | ATN13_1G57110 | -

Genes: ATN13_2G26250, ATN13_5G61600, ATN13_3G30800, ATN13_4G22790, ATN13_3G11850, ATN13_5G24180, ATN13_1G57110, ATN13_4G41630

Subsystem: MetaCyc:methylerythritol phosphate pathway II